Clostridium difficile R20291 (csbl/Jenior_CdifficileGENRE_2021): Fructose and mannose metabolism
Organism: Clostridioides difficile R20291
10 reactions and 11 genes.
The model file names no subsystems; reactions are grouped by the subsystem or pathway that their identifiers have in BiGG, VMH, KEGG or MetaCyc, so a group may be only a fragment of its pathway.

1. ATP:D-fructose-1-phosphate 6-phosphotransferase, EC 2.7.1.56
   ATP + D-fructose-1-phosphate => ADP + H+ + D-fructose-1,6-bisphosphate  (cytosol)
   Genes: 645463.3.peg.2317 and 645463.3.peg.3472

2. D-sorbitol-6-phosphate:NAD 2-oxidoreductase, EC 1.1.1.140
   NAD + Sorbitol 6-phosphate <=> NADH + H+ + D-fructose-6-phosphate  (cytosol)
   Genes: 645463.3.peg.754

3. D-Fructose 1-phosphate D-glyceraldehyde-3-phosphate-lyase, EC 4.1.2.13
   D-fructose-1-phosphate => Glycerone-phosphate + D-Glyceraldehyde  (cytosol)
   Genes: 645463.3.peg.398

4. L-Fuculose-1-phosphate lactaldehyde-lyase, EC 4.1.2.17
   L-Fucose 1-phosphate <=> Glycerone-phosphate + L-Lactaldehyde  (cytosol)
   Genes: 645463.3.peg.46 or 645463.3.peg.2324

5. ATP:D-glyceraldehyde 3-phosphotransferase, EC 2.7.1.28
   ATP + D-Glyceraldehyde => ADP + H+ + Glyceraldehyde3-phosphate  (cytosol)
   Genes: 645463.3.peg.3090

6. D-Mannose 6-phosphate 1,6-phosphomutase, EC 5.4.2.8
   D-mannose-6-phosphate <=> D-Mannose1-phosphate  (cytosol)
   Genes: 645463.3.peg.1577 or 645463.3.peg.2827

7. GTP:alpha-D-mannose-1-phosphate guanylyltransferase, EC 2.7.7.13
   GTP + D-Mannose1-phosphate => PPi + GDP-mannose  (cytosol)
   Genes: 645463.3.peg.2826 or 645463.3.peg.2826

8. ATP:6-deoxy-L-galactose 1-phosphotransferase, EC 2.7.1.52
   ATP [cytosol] + L-Fucose [extracellular] => ADP [cytosol] + H+ [cytosol] + L-Fucose 1-phosphate [cytosol]
   Genes: 645463.3.peg.2317

9. D-Mannitol:NAD+ 2-oxidoreductase, EC 1.1.1.11, 1.1.1.124, 1.1.1.138
   NAD + D-Mannitol <=> NADH + H+ + D-Fructose  (cytosol)
   Genes: 645463.3.peg.2368

10. D-Glucitol:NAD+ 2-oxidoreductase, EC 1.1.1.124, 1.1.1.138, 1.1.1.14
   NAD + Sorbitol <=> NADH + H+ + D-Fructose  (cytosol)
   Genes: 645463.3.peg.754